SRR9275445.asm1 (Gibbons-Lab/2021_microbiome_course_data): Galactose metabolism
Organism: an organism or community that the file does not name
3 reactions and 2 genes.
The model file names no subsystems; reactions are grouped by the subsystem or pathway that their identifiers have in BiGG, VMH, KEGG or MetaCyc, so a group may be only a fragment of its pathway.

- D-Galactose 6-phosphate <-> D-Tagatose 6-phosphate in the cytosol. Galactose-6-phosphate isomerase, no gene assigned. MetaNetX MNXR99928.
- Alpha-D-Galactose 1-phosphate + H+ + UTP <-> Diphosphate + UDPgalactose in the cytosol. Galactose 1 phosphate uridylyltransferase (EC 2.7.7.10, 2.7.7.64), encoded by k141_15_42. Rhea 14209, 14210; KEGG R00502; MetaNetX MNXR100014.
- H2O + Raffinose -> D-Galactose + Sucrose in the cytosol. Raffinose galactohydrolase (EC 3.2.1.22), encoded by k141_14_7. KEGG R01103, R06070; MetaNetX MNXR103419.